Glyoxylate and dicarboxylate metabolism in Lactiplantibacillus plantarum
Subsystem of Lactobacillus plantarum strain RI-405 (Tjmoutinho/Lactobacillus), a genome-scale metabolic model of Lactiplantibacillus plantarum. It holds 8 reactions and 9 genes.
The model file names no subsystems; reactions are grouped by the subsystem or pathway that their identifiers have in BiGG, VMH, KEGG or MetaCyc, so a group may be only a fragment of its pathway.

reaction | equation | compartment | EC | gene rule | PMID
rxn01280_c: (R)-Glycerate:NAD+ oxidoreductase | NAD + Glycerate <=> NADH + H+ + Tartronate semialdehyde | cytosol | 1.1.1.60 | 1590_._363_._peg_._2669 or 1590_._363_._peg_._2669 | -
rxn01281_c: (R)-Glycerate:NADP+ oxidoreductase | NADP + Glycerate <=> NADPH + H+ + Tartronate semialdehyde | cytosol | 1.1.1.60 | 1590_._363_._peg_._2669 or 1590_._363_._peg_._2669 | -
rxn00245_c: (R,R)-tartrate hydro-lyase (oxaloacetate-forming) | Tartrate => H2O + Oxaloacetate | cytosol | 4.2.1.32 | 1590_._363_._peg_._564 or (1590_._363_._peg_._565 or 1590_._363_._peg_._566) | -
rxn00324_c: Glycolate:NADP+ oxidoreductase | NADP + Glycolate <=> NADPH + Glyoxalate + H+ | cytosol | 1.1.1.26, 1.1.1.79 | 1590_._363_._peg_._506 and 1590_._363_._peg_._506 | -
rxn00512_c: Glycolate:NAD+ oxidoreductase | NAD + Glycolate <=> NADH + Glyoxalate + H+ | cytosol | 1.1.1.26, 1.1.1.29, 1.1.99.14 | (1590_._363_._peg_._506 and 1590_._363_._peg_._506) or 1590_._363_._peg_._506 | -
rxn00908_c: glycine synthase | NAD + Glycine + Tetrahydrofolate <=> NADH + CO2 + NH3 + 5-10-Methylenetetrahydrofolate | cytosol | 1.4.4.2, 1.8.1.4, 2.1.2.10 | 1590_._363_._peg_._1040 | -
rxn00333_c: Glycolate:oxygen 2-oxidoreductase | O2 + Glycolate => H2O2 + Glyoxalate | cytosol | 1.1.3.15 | 1590_._363_._peg_._2625 | -
rxn01014_c: hydroxypyruvate carboxy-lyase (glycolaldehyde-forming) | H+ + Hydroxypyruvate <=> CO2 + Glycolaldehyde | cytosol | 4.1.1.40 | 1590_._363_._peg_._194 or 1590_._363_._peg_._3188 | -